Pathway: Sulfur cycle - Hyphomicrobium sp. MC1
KEGG pathway hmc01320
Organism: Hyphomicrobium sp. MC1 (Prokaryotes > Bacteria > Alphaproteobacteria > Hyphomicrobium)
The steps and any description are KEGG's general ones. This genome's genes are matched to them by orthology.
Class: Pathway map

[Assimilatory sulfate reduction, sulfate => H2S (module M00176, complete in this genome)]
Step 1: Sulfate => Adenylyl sulfate. ATP + Sulfate <=> Diphosphate + Adenylyl sulfate (R00529, EC 2.7.7.4). Catalysed by sulfate adenylyltransferase subunit 1: cysN (HYPMC_1642); sulfate adenylyltransferase subunit 2: cysD (HYPMC_1643).
Step 2: Adenylyl sulfate => 3'-Phosphoadenylyl sulfate. ATP + Adenylyl sulfate <=> ADP + 3'-Phosphoadenylyl sulfate (R00509, EC 2.7.1.25). Catalysed by adenylylsulfate kinase: HYPMC_1807, cysC (HYPMC_1975).
Step 3: 3'-Phosphoadenylyl sulfate => Sulfite. Thioredoxin + 3'-Phosphoadenylyl sulfate <=> Thioredoxin disulfide + Sulfite + Adenosine 3',5'-bisphosphate (R02021, EC 1.8.4.8). Catalysed by phosphoadenosine phosphosulfate reductase: cysH (HYPMC_1644).
Step 4: Sulfite => Hydrogen sulfide. Hydrogen sulfide + 3 NADP+ + 3 H2O <=> Sulfite + 3 NADPH + 3 H+ (R00858, EC 1.8.1.2). Catalysed by sulfite reductase (NADPH) flavoprotein alpha-component: cysJ (HYPMC_1639); sulfite reductase (NADPH) hemoprotein beta-component: cysI (HYPMC_1640).

[Further reactions]
* Thiosulfate => Tetrathionate. 2 Thiosulfate + 2 Ferricytochrome c <=> Tetrathionate + 2 Ferrocytochrome c (R00029, EC 1.8.2.2). Catalysed by thiosulfate dehydrogenase: HYPMC_2182.
* Thiosulfate => Sulfate. Thiosulfate + 5 H2O + 8 Ferricytochrome c <=> 2 Sulfate + 8 Ferrocytochrome c + 10 H+ (R10151). Catalysed by sulfane dehydrogenase subunit SoxC: soxC (HYPMC_2348); sulfur-oxidizing protein SoxY: HYPMC_2200, HYPMC_2347; sulfur-oxidizing protein SoxZ: soxZ (HYPMC_2201); S-disulfanyl-L-cysteine oxidoreductase SoxD: conserved protein of unknown function (HYPMC_2349).
* Hydrogen sulfide => Sulfur. Hydrogen sulfide + 2 Ferricytochrome c <=> Sulfur + 2 Ferrocytochrome c + 2 H+ (R09499, EC 1.8.2.3). Catalysed by sulfide dehydrogenase [flavocytochrome c] flavoprotein chain: fccB (HYPMC_2198).
* Hydrogen sulfide => L-Cysteine. O-Acetyl-L-serine + Hydrogen sulfide <=> L-Cysteine + Acetate (R00897, EC 2.5.1.47). Catalysed by cysteine synthase: cysK (HYPMC_3689), cysK (HYPMC_4748).

[Modules complete in this genome]
* Cysteine biosynthesis, serine => cysteine (M00021)
* Assimilatory sulfate reduction, sulfate => H2S (M00176)
